One subsystem of Bacteroides sp. 9_1_42FAA (cgj-tang/MAMBO_MCMC_run), a genome-scale metabolic model of Bacteroides sp.: 8 reactions and 9 genes.
The model file names no subsystems; reactions are grouped by the subsystem or pathway that their identifiers have in BiGG, VMH, KEGG or MetaCyc, so a group may be only a fragment of its pathway.

reaction | equation | compartment | EC | gene rule | PMID
cob(I)yrinic acid a,c-diamide adenosyltransferase | ATP + Cob(I)yrinate a,c diamide + H+ → Adenosyl cobyrinate diamide + triphosphate(5-) | cytosol | 2.5.1.17 | 0000000.0.peg.2833 or 0000000.0.peg.4158 | -
ferroxidase | 4 Fe2+ + 4 H+ + O2 → 4 Fe3+ + 2 H2O | cytosol | 1.16.3.1 | 0000000.0.peg.791 | -
precorrin-3B C17-methyltransferase | S-Adenosyl-L-methionine + Precorrin 3B → S-Adenosyl-L-homocysteine + 3 H+ + Precorrin 4 | cytosol | 2.1.1.131 | 0000000.0.peg.1842 | -
precorrin-4 C11-methyltransferase | S-Adenosyl-L-methionine + Precorrin 4 → S-Adenosyl-L-homocysteine + H+ + Precorrin 5 | cytosol | 2.1.1.133 | 0000000.0.peg.1844 | -
precorrin-2 C20-methyltransferase | S-Adenosyl-L-methionine + dihydrosirohydrochlorin → S-Adenosyl-L-homocysteine + H+ + Precorrin 3 A | cytosol | 2.1.1.130 | 0000000.0.peg.1849 | -
precorrin-6A reductase | H+ + NADPH + Precorrin 6A → NADP+ + Precorrin 6B | cytosol | 1.3.1.54 | 0000000.0.peg.1845 | -
precorrin-6Y C5,15-methyltransferase (decarboxylating) | 2 S-Adenosyl-L-methionine + Precorrin 6B → 2 S-Adenosyl-L-homocysteine + CO2 + 2 H+ + Precorrin 8 | cytosol | 2.1.1.132 | 0000000.0.peg.1843 or 0000000.0.peg.1843 | -
Hydrogenobyrinate  <=> Hydrogenobyrinate a,c diamide | 2 ATP + 2 L-glutamine + H2O + Hydrogenobyrinate → 2 ADP + 2 L-glutamate(1-) + H+ + Hydrogenobyrinate a,c diamide + Diphosphate | cytosol | 6.3.5.9, 6.3.5.11 | 0000000.0.peg.2834 | -

Genes: 0000000.0.peg.2833, 0000000.0.peg.4158, 0000000.0.peg.791, 0000000.0.peg.1844, 0000000.0.peg.1842, 0000000.0.peg.1849, 0000000.0.peg.1845, 0000000.0.peg.1843, 0000000.0.peg.2834

Subsystem: Porphyrin and chlorophyll metabolism